AGORA2 Enterococcus faecalis B1290: Cell wall biosynthesis
Organism: Enterococcus faecalis B1290
64 reactions and 29 genes.

1. CDP-glycerol polyglycerophosphate glycerophosphotransferase
   N-Acetyl-beta-D-mannosaminyl-1,4-N-acetyl-D- glucosaminyldiphosphoundecaprenol + 45 CDPglycerol ⇌ 45 CMP + 45 H+ + Prenol-45n teichoic acid  (cytosol)
   Genes: QAG_RS10795 and QAG_RS04695

2. D-alanine-polyphosphoribitol ligase
   45 D-alanine + 45 ATP + Prenol-45n teichoic acid → 45 AMP + 45 H2O + 45 Diphosphate + Prenol-45n teichoic acid-alanine substituted  (cytosol)
   Genes: QAG_RS12045 and QAG_RS12060 and QAG_RS12050 and QAG_RS12055

3. Teichoic acid D-alanine substituted export
   Peptidoglycan polymer (n-1 subunits) + Prenol-45n teichoic acid-alanine substituted ⇌ glycerol teichoic acid (n=45), linked, D-ala substituted + Undecaprenyl phosphate  (cytosol)
   Genes: (QAG_RS09565 or QAG_RS10755) and (QAG_RS09560 or QAG_RS10760)

4. UDP-N-acetylglucosamine:undecaprenylphosphate N-acetylglucosamine -1-phosphate transferase, EC 2.7.8.33
   UDP-N-acetyl-alpha-D-glucosamine(2-) + Undecaprenyl phosphate → UMP + Undecaprenyl diphospho N-acetyl-glucosamine  (cytosol)
   Genes: QAG_RS09625

5. Minor teichoic acid synthesis (n=30)
   H2O + 30 UDP-N-acetyl-D-galactosamine(2-) + 30 UDPglucose ⇌ minor teichoic acid (acetylgalactosamine glucose phosphate, n=30) + 30 UDP + 30 UMP  (cytosol)

6. phospho-N-acetylmuramoyl-pentapeptide-transferase (gamma-glutamate), EC 2.7.8.13
   UDP-N-acetylmuramoyl-L-alanyl-gamma-D-glutamyl-L-lysyl-D-alanyl-D-alanine + Undecaprenyl phosphate → Undecaprenyl-diphospho-N-acetylmuramoyl-L-alanyl-gamma-D-glutamyl-L-lysyl-D-alanyl-D-alanine + UMP  (cytosol)
   Genes: QAG_RS13090

7. UDP-N-acetylglucosamine-N-acetylmuramyl-(pentapeptide)pyrophosphoryl-undecaprenol N-acetylglucosamine transferase, EC 2.4.1.227
   Undecaprenyl-diphospho-N-acetylmuramoyl-L-alanyl-gamma-D-glutamyl-L-lysyl-D-alanyl-D-alanine + UDP-N-acetyl-alpha-D-glucosamine(2-) → H+ + Undecaprenyl-diphospho-N-acetylmuramoyl-(N-acetylglucosamine)-L-alanyl-gamma-D-glutamyl-L-lysyl-D-alanyl-D-alanine + UDP  (cytosol)
   Genes: QAG_RS13080

8. glutamine synthetase (uaaGgla), EC 6.3.1.2
   ATP + Ammonium + Undecaprenyl-diphospho-N-acetylmuramoyl-(N-acetylglucosamine)-L-alanyl-gamma-D-glutamyl-L-lysyl-D-alanyl-D-alanine → ADP + H+ + phosphate + Undecaprenyl-diphospho-N-acetylmuramoyl-(N-acetylglucosamine)-L-alanyl-D-isoglutaminyl-L-lysyl-D-alanyl-D-alanine  (cytosol)
   Genes: QAG_RS09450

9. phospho-N-acetylmuramoyl-pentapeptide-transferase (meso-2,6-diaminopimelate), EC 2.7.8.13
   Undecaprenyl phosphate + UDP-N-acetylmuramoyl-L-alanyl-D-glutamyl-meso-2,6-diaminopimeloyl-D-alanyl-D-alanine → Undecaprenyl-diphospho-N-acetylmuramoyl-L-alanyl-D-glutamyl-meso-2,6-diaminopimeloyl-D-alanyl-D-alanine + UMP  (cytosol)
   Genes: QAG_RS13090

10. UDP-N-acetylglucosamine-N-acetylmuramyl-(pentapeptide)pyrophosphoryl-undecaprenol N-acetylglucosamine transferase, EC 2.4.1.227
   UDP-N-acetyl-alpha-D-glucosamine(2-) + Undecaprenyl-diphospho-N-acetylmuramoyl-L-alanyl-D-glutamyl-meso-2,6-diaminopimeloyl-D-alanyl-D-alanine → H+ + Undecaprenyl-diphospho-N-acetylmuramoyl-(N-acetylglucosamine)-L-ala-D-glu-meso-2,6-diaminopimeloyl-D-ala-D-ala + UDP  (cytosol)
   Genes: QAG_RS13080

11. glutamine synthetase (uaagmda), EC 6.3.1.2
   ATP + Ammonium + Undecaprenyl-diphospho-N-acetylmuramoyl-(N-acetylglucosamine)-L-ala-D-glu-meso-2,6-diaminopimeloyl-D-ala-D-ala → ADP + H+ + phosphate + Undecaprenyl-diphospho-N-acetylmuramoyl-(N-acetylglucosamine)-L-alanyl-D-glutaminyl-meso-2,6-diaminopimeloyl-D-alanyl-D-alanine  (cytosol)
   Genes: QAG_RS09450

12. Peptidoglycan subunit synthesis
   Peptidoglycan polymer (n-1 subunits) + H+ + Undecaprenyl-diphospho-N-acetylmuramoyl-(N-acetylglucosamine)-L-ala-D-glu-meso-2,6-diaminopimeloyl-D-ala-D-ala → Peptidoglycan polymer (n subunits) + CO2 + Undecaprenyl diphosphate  (cytosol)
   Genes: QAG_RS04575 or QAG_RS14560 or QAG_RS07425

13. undecaprenyl-diphosphatase, EC 3.6.1.27
   H2O + Undecaprenyl diphosphate → H+ + phosphate + Undecaprenyl phosphate  (cytosol)
   Genes: QAG_RS10530

14. Teichoic acid glucose substituted export
   Peptidoglycan polymer (n-1 subunits) + Prenol-45n teichoic acid-glucose substituted ⇌ glycerol teichoic acid (n=45), linked, glucose substituted + Undecaprenyl phosphate  (cytosol)
   Genes: (QAG_RS10755 or QAG_RS09565) and (QAG_RS10760 or QAG_RS09560)

15. Teichoic acid unsubstituted export
   Peptidoglycan polymer (n-1 subunits) + Prenol-45n teichoic acid ⇌ glycerol teichoic acid (n=45), linked, unsubstituted + Undecaprenyl phosphate  (cytosol)
   Genes: (QAG_RS09565 or QAG_RS10755) and (QAG_RS10760 or QAG_RS09560)

16. Polyglycerol-phosphate alpha-glucosyltransferase
   Prenol-45n teichoic acid + 45 UDPglucose ⇌ 45 H+ + Prenol-45n teichoic acid-glucose substituted + 45 UDP  (cytosol)

17. Ethanolamine ammonia-lyase, EC 4.3.1.7
   Ethanolamine → Acetaldehyde + Ammonium  (cytosol)
   Genes: QAG_RS06900 or QAG_RS06895

18. glucosamine-1-phosphate N-acetyltransferase, EC 2.3.1.157
   Acetyl-CoA + D-Glucosamine 1-phosphate → N-Acetyl-D-glucosamine 1-phosphate + CoA + H+  (cytosol)
   Genes: 1151209.3.2673_5_4.peg

19. glutamine synthetase (uaaAgld), EC 6.3.1.2
   ATP + Ammonium + Undecaprenyl-diphospho-N-acetylmuramoyl-(N-acetylglucosamine)-L-alanyl-D-glutamyl-L-lysyl-D-alanyl-D-alanine → ADP + H+ + phosphate + Undecaprenyl-diphospho-N-acetylmuramoyl-(N-acetylglucosamine)-L-alanyl-D-glutaminyl-L-lysyl-D-alanyl-D-alanine  (cytosol)
   Genes: QAG_RS09450

20. Hexadecanoyl(palmitoyl)-glycerol-3-phosphate O-acyltransferase
   Glycerol 3-phosphate + fa6coa,Iso-C16:0 CoA Isohexadecanoyl-CoA ⇌ 1-hexadecanoyl-sn-glycerol 3-phosphate + CoA  (cytosol)
   Genes: QAG_RS06955 and QAG_RS16355

21. isoheptadecanoyl-UDP-glucosyltransferase (monoglucosyl)
   1,2-Diisoheptadecanoyl-sn-glycerol + UDPglucose ⇌ H+ + Monoglucosyl-1,2 diisoheptadecanoylglycerol + UDP  (cytosol)

22. isoheptadecanoyl-UDP-glucosyltransferase (diglucosyl)
   Monoglucosyl-1,2 diisoheptadecanoylglycerol + UDPglucose ⇌ Diglucosyl-1,2 diisoheptadecanoylglycerol + H+ + UDP  (cytosol)

23. isoheptadecanoyl-lipoteichoic acid synthesis (n=24), linked, unsubstituted, EC 2.7.8.12
   24 CDPglycerol + Diglucosyl-1,2 diisoheptadecanoylglycerol ⇌ 24 CMP + 24 H+ + Isoheptadecanoyllipoteichoic acid (n=24), linked, unsubstituted  (cytosol)
   Genes: QAG_RS10795

24. Isoheptadecanoyl-lipoteichoic acid synthesis n=24 linked glucose substituted
   Isoheptadecanoyllipoteichoic acid (n=24), linked, unsubstituted + 24 UDPglucose ⇌ 24 H+ + Isoheptadecanoyllipoteichoic acid (n=24), linked, glucose substituted + 24 UDP  (cytosol)

25. Isoheptadecanoyl-lipoteichoic acid synthesis n=24 unlinked D-alanine substituted
   24 D-alanine + 24 ATP + Isoheptadecanoyllipoteichoic acid (n=24), linked, unsubstituted → 24 AMP + 24 H2O + Isoheptadecanoyllipoteichoic acid (n=24), linked, D-alanine substituted + 24 Diphosphate  (cytosol)
   Genes: QAG_RS12045

26. isoheptadecanoyl-lipoteichoic acid synthesis (n=24), linked, N-acetylglucosamine substituted, EC 2.7.8.-
   Isoheptadecanoyllipoteichoic acid (n=24), linked, unsubstituted + 24 UDP-N-acetyl-alpha-D-glucosamine(2-) ⇌ 24 H+ + Isoheptadecanoyllipoteichoic acid (n=24), linked, N-acetyl-D-glucosamine + 24 UDP  (cytosol)
   Genes: QAG_RS09625

27. phosphoglucosamine mutase, EC 5.4.2.10
   D-Glucosamine 1-phosphate ⇌ D-Glucosamine 6-phosphate  (cytosol)
   Genes: 1151209.3.1053_3.peg

28. Stearoyl-glycerol-3-phosphate O-acyltransferase
   Glycerol 3-phosphate + Stearoyl-CoA (n-C18:0CoA) → 1-octadecanoyl-sn-glycerol 3-phosphate + CoA  (cytosol)
   Genes: QAG_RS06955 and QAG_RS16355

29. Stearoyl-UDP-glucosyltransferase monoglucosyl
   1,2-Diacyl-sn-glycerol (dioctadecanoyl, n-C18:0) + UDPglucose → H+ + Monoglucosyl-1,2 distearoylglycerol + UDP  (cytosol)

30. Stearoyl-UDP-glucosyltransferase diglucosyl
   Monoglucosyl-1,2 distearoylglycerol + UDPglucose → Diglucosyl-1,2 distearoylglycerol + H+ + UDP  (cytosol)

31. stearoyl-lipoteichoic acid synthesis (n=24), linked, unsubstituted, EC 2.7.8.12
   24 CDPglycerol + Diglucosyl-1,2 distearoylglycerol ⇌ 24 CMP + 24 H+ + Stearoyllipoteichoic acid (n=24), linked, unsubstituted  (cytosol)
   Genes: QAG_RS10795

32. Stearoyl-lipoteichoic acsd synthesis n=24 linked glucose substituted
   Stearoyllipoteichoic acid (n=24), linked, unsubstituted + 24 UDPglucose ⇌ 24 H+ + Stearoyllipoteichoic acid (n=24), linked, glucose substituted + 24 UDP  (cytosol)

33. Stearoyl-lipoteichoic acid synthesis n=24 unlinked D-alanine substituted
   24 D-alanine + 24 ATP + Stearoyllipoteichoic acid (n=24), linked, unsubstituted → 24 AMP + 24 H2O + 24 Diphosphate + Stearoyllipoteichoic acid (n=24), linked, D-alanine substituted  (cytosol)
   Genes: QAG_RS12045

34. stearoyl-lipoteichoic acid synthesis (n=24), linked, N-acetylglucosamine substituted, EC 2.7.8.-
   Stearoyllipoteichoic acid (n=24), linked, unsubstituted + 24 UDP-N-acetyl-alpha-D-glucosamine(2-) ⇌ 24 H+ + Stearoyllipoteichoic acid (n=24), linked, N-acetyl-D-glucosamine + 24 UDP  (cytosol)
   Genes: QAG_RS09625

35. Tetradecanoyl-CoA(myristoyl)-glycerol-3-phosphate O-acyltransferase
   Glycerol 3-phosphate + Tetradecanoyl-CoA (n-C14:0CoA) ⇌ 1-tetradecanoyl-sn-glycerol 3-phosphate + CoA  (cytosol)
   Genes: QAG_RS06955 and QAG_RS16355

36. DTDP-4-Dehydrorhamnose 3, 5-Epimerase, EC 5.1.3.13
   dTDP-4-dehydro-6-deoxy-alpha-D-glucose(2-) → dTDP-4-dehydro-6-deoxy-L-mannose(2-)  (cytosol)
   Genes: QAG_RS09600

37. myristoyl-lipoteichoic acid synthesis (n=24), linked, unsubstituted, EC 2.7.8.12
   24 CDPglycerol + Diglucosyl-1,2 dimyristoylglycerol ⇌ 24 CMP + 24 H+ + Myristoyllipoteichoic acid (n=24), linked, unsubstituted  (cytosol)
   Genes: QAG_RS10795

38. Myristoyl-lipoteichoic acid synthesis n=24 unlinked D-alanine substituted
   24 D-alanine + 24 ATP + Myristoyllipoteichoic acid (n=24), linked, unsubstituted → 24 AMP + 24 H2O + Myristoyllipoteichoic acid (n=24), linked, D-alanine substituted + 24 Diphosphate  (cytosol)
   Genes: QAG_RS12045

39. myristoyl-lipoteichoic acid synthesis (n=24), linked, N-acetylglucosamine substituted, EC 2.7.8.-
   Myristoyllipoteichoic acid (n=24), linked, unsubstituted + 24 UDP-N-acetyl-alpha-D-glucosamine(2-) ⇌ 24 H+ + Myristoyllipoteichoic acid (n=24), linked, N-acetyl-D-glucosamine + 24 UDP  (cytosol)
   Genes: QAG_RS09625

40. palmitoyl-lipoteichoic acid synthesis (n=24), linked, unsubstituted, EC 2.7.8.12
   24 CDPglycerol + Diglucosyl-1,2 dipalmitoylglycerol ⇌ 24 CMP + 24 H+ + Palmitoyllipoteichoic acid (n=24), linked, unsubstituted  (cytosol)
   Genes: QAG_RS10795

41. Palmitoyl-lipoteichoic acid synthesis n=24 unlinked D-alanine substituted
   24 D-alanine + 24 ATP + Palmitoyllipoteichoic acid (n=24), linked, unsubstituted → 24 AMP + 24 H2O + Palmitoyllipoteichoic acid (n=24), linked, D-alanine substituted + 24 Diphosphate  (cytosol)
   Genes: QAG_RS12045

42. palmitoyl-lipoteichoic acid synthesis (n=24), linked, N-acetylglucosamine substituted, EC 2.7.8.-
   Palmitoyllipoteichoic acid (n=24), linked, unsubstituted + 24 UDP-N-acetyl-alpha-D-glucosamine(2-) ⇌ 24 H+ + Palmitoyllipoteichoic acid (n=24), linked, N-acetyl-D-glucosamine + 24 UDP  (cytosol)
   Genes: QAG_RS09625

43. anteisopentadecanoyl-lipoteichoic acid synthesis (n=24), linked, unsubstituted, EC 2.7.8.12
   24 CDPglycerol + Diglucosyl-1,2 dianteisopentadecanoylglycerol ⇌ Anteisopentadecanoyllipoteichoic acid (n=24), linked, unsubstituted + 24 CMP + 24 H+  (cytosol)
   Genes: QAG_RS10795

44. Anteisopentadecanoyl-lipoteichoic acid synthesis n=24 unlinked D-alanine substituted
   Anteisopentadecanoyllipoteichoic acid (n=24), linked, unsubstituted + 24 D-alanine + 24 ATP → Anteisopentadecanoyllipoteichoic acid (n=24), linked, D-alanine substituted + 24 AMP + 24 H2O + 24 Diphosphate  (cytosol)
   Genes: QAG_RS12045

45. anteisopentadecanoyl-lipoteichoic acid synthesis (n=24), linked, N-acetylglucosamine substituted, EC 2.7.8.-
   Anteisopentadecanoyllipoteichoic acid (n=24), linked, unsubstituted + 24 UDP-N-acetyl-alpha-D-glucosamine(2-) ⇌ Anteisopentadecanoyllipoteichoic acid (n=24), linked, N-acetyl-D-glucosamine + 24 H+ + 24 UDP  (cytosol)
   Genes: QAG_RS09625

46. anteisoheptadecanoyl-lipoteichoic acid synthesis (n=24), linked, unsubstituted, EC 2.7.8.12
   24 CDPglycerol + Diglucosyl-1,2 dianteisoheptadecanoylglycerol ⇌ Anteisoheptadecanoyllipoteichoic acid (n=24), linked, unsubstituted + 24 CMP + 24 H+  (cytosol)
   Genes: QAG_RS10795

47. Anteisoheptadecanoyl-lipoteichoic acid synthesis n=24 linked glucose substituted
   Anteisoheptadecanoyllipoteichoic acid (n=24), linked, unsubstituted + 24 UDPglucose ⇌ Anteisoheptadecanoyllipoteichoic acid (n=24), linked, glucose substituted + 24 H+ + 24 UDP  (cytosol)

48. Anteisoheptadecanoyl-lipoteichoic acid synthesis n=24 unlinked D-alanine substituted
   Anteisoheptadecanoyllipoteichoic acid (n=24), linked, unsubstituted + 24 D-alanine + 24 ATP → Anteisoheptadecanoyllipoteichoic acid (n=24), linked, D-alanine substituted + 24 AMP + 24 H2O + 24 Diphosphate  (cytosol)
   Genes: QAG_RS12045

49. anteisoheptadecanoyl-lipoteichoic acid synthesis (n=24), linked, N-acetylglucosamine substituted, EC 2.7.8.-
   Anteisoheptadecanoyllipoteichoic acid (n=24), linked, unsubstituted + 24 UDP-N-acetyl-alpha-D-glucosamine(2-) ⇌ Anteisoheptadecanoyllipoteichoic acid (n=24), linked, N-acetyl-D-glucosamine + 24 H+ + 24 UDP  (cytosol)
   Genes: QAG_RS09625

50. isotetradecanoyl-lipoteichoic acid synthesis (n=24), linked, unsubstituted, EC 2.7.8.12
   24 CDPglycerol + Diglucosyl-1,2 diisotetradecanoylglycerol ⇌ 24 CMP + 24 H+ + Isotetradecanoyllipoteichoic acid (n=24), linked, unsubstituted  (cytosol)
   Genes: QAG_RS10795

51. Isotetradecanoyl-lipoteichoic acid synthesis n=24 unlinked D-alanine substituted
   24 D-alanine + 24 ATP + Isotetradecanoyllipoteichoic acid (n=24), linked, unsubstituted → 24 AMP + 24 H2O + Isotetradecanoyllipoteichoic acid (n=24), linked, D-alanine substituted + 24 Diphosphate  (cytosol)
   Genes: QAG_RS12045

52. isotetradecanoyl-lipoteichoic acid synthesis (n=24), linked, N-acetylglucosamine substituted, EC 2.7.8.-
   Isotetradecanoyllipoteichoic acid (n=24), linked, unsubstituted + 24 UDP-N-acetyl-alpha-D-glucosamine(2-) ⇌ 24 H+ + Isotetradecanoyllipoteichoic acid (n=24), linked, N-acetyl-D-glucosamine + 24 UDP  (cytosol)
   Genes: QAG_RS09625

53. isopentadecanoyl-lipoteichoic acid synthesis (n=24), linked, unsubstituted, EC 2.7.8.12
   24 CDPglycerol + Diglucosyl-1,2 diisopentadecanoylglycerol ⇌ 24 CMP + 24 H+ + Isopentadecanoyllipoteichoic acid (n=24), linked, unsubstituted  (cytosol)
   Genes: QAG_RS10795

54. Isopentadecanoyl-lipoteichoic acid synthesis n=24 unlinked D-alanine substituted
   24 D-alanine + 24 ATP + Isopentadecanoyllipoteichoic acid (n=24), linked, unsubstituted → 24 AMP + 24 H2O + Isopentadecanoyllipoteichoic acid (n=24), linked, D-alanine substituted + 24 Diphosphate  (cytosol)
   Genes: QAG_RS12045

55. isopentadecanoyl-lipoteichoic acid synthesis (n=24), linked, N-acetylglucosamine substituted, EC 2.7.8.-
   Isopentadecanoyllipoteichoic acid (n=24), linked, unsubstituted + 24 UDP-N-acetyl-alpha-D-glucosamine(2-) ⇌ 24 H+ + Isopentadecanoyllipoteichoic acid (n=24), linked, N-acetyl-D-glucosamine + 24 UDP  (cytosol)
   Genes: QAG_RS09625

56. isohexadecanoyl-lipoteichoic acid synthesis (n=24), linked, unsubstituted, EC 2.7.8.12
   24 CDPglycerol + Diglucosyl-1,2 diisohexadecanoylglycerol ⇌ 24 CMP + 24 H+ + Isohexadecanoyllipoteichoic acid (n=24), linked, unsubstituted  (cytosol)
   Genes: QAG_RS10795

57. Isohexadecanoyl-lipoteichoic acid synthesis n=24 unlinked D-alanine substituted
   24 D-alanine + 24 ATP + Isohexadecanoyllipoteichoic acid (n=24), linked, unsubstituted → 24 AMP + 24 H2O + Isohexadecanoyllipoteichoic acid (n=24), linked, D-alanine substituted + 24 Diphosphate  (cytosol)
   Genes: QAG_RS12045

58. isohexadecanoyl-lipoteichoic acid synthesis (n=24), linked, N-acetylglucosamine substituted, EC 2.7.8.-
   Isohexadecanoyllipoteichoic acid (n=24), linked, unsubstituted + 24 UDP-N-acetyl-alpha-D-glucosamine(2-) ⇌ 24 H+ + Isohexadecanoyllipoteichoic acid (n=24), linked, N-acetyl-D-glucosamine + 24 UDP  (cytosol)
   Genes: QAG_RS09625

59. UDP-N-acetylenolpyruvoylglucosamine reductase, EC 1.1.1.158
   H+ + NADPH + UDP-N-acetyl-3-O-(1-carboxyvinyl)-D-glucosamine → NADP+ + UDP-N-acetylmuramate  (cytosol)
   Genes: QAG_RS11990

60. UDP-N-acetylmuramoyl-L-alanine synthetase, EC 6.3.2.8
   L-alanine + ATP + UDP-N-acetylmuramate → ADP + H+ + phosphate + UDP-N-acetylmuramoyl-L-alanine  (cytosol)
   Genes: QAG_RS08205

61. UDP-N-acetylmuramoyl-L-alanyl-D-glutamate synthetase, EC 6.3.2.9
   ATP + D-Glutamate + UDP-N-acetylmuramoyl-L-alanine → ADP + H+ + phosphate + UDP-N-acetylmuramoyl-L-alanyl-D-glutamate  (cytosol)
   Genes: QAG_RS13085

62. UDP-N-acetylmuramoyl-L-alanyl-D-glutamyl-meso-2,6-diaminopimelate synthetase, EC 6.3.2.13
   meso-2,6-Diaminoheptanedioate + ATP + UDP-N-acetylmuramoyl-L-alanyl-D-glutamate → ADP + H+ + phosphate + UDP-N-acetylmuramoyl-L-alanyl-D-gamma-glutamyl-meso-2,6-diaminopimelate  (cytosol)

63. UDP-N-acetylmuramoyl-L-alanyl-D-glutamyl-meso-2,6-diaminopimeloyl-D-alanyl-D-alanine synthetase, EC 6.3.2.15
   D-Alanyl-D-alanine + ATP + UDP-N-acetylmuramoyl-L-alanyl-D-gamma-glutamyl-meso-2,6-diaminopimelate → ADP + H+ + phosphate + UDP-N-acetylmuramoyl-L-alanyl-D-glutamyl-meso-2,6-diaminopimeloyl-D-alanyl-D-alanine  (cytosol)

64. Undecaprenyl diphosphate synthase, EC 2.5.1.31
   Farnesyl diphosphate + 8 Isopentenyl diphosphate → 8 Diphosphate + Undecaprenyl diphosphate  (cytosol)
   Genes: QAG_RS10805